ModelinRefCondition_mgdg181_9_c (bgoli/cbmpy-dev): Anaplerotic Reactions
Organism: an organism or community that the file does not name
3 reactions.
The model file names no subsystems; reactions are grouped by the subsystem or pathway that their identifiers have in BiGG, VMH, KEGG or MetaCyc, so a group may be only a fragment of its pathway.

reaction | equation | compartment | EC | gene rule | PMID
phosphoenolpyruvate carboxylase | CO2 + H2O + Phosphoenolpyruvate -> H+ + Phosphate + Oxaloacetate | cytosol | 4.1.1.31 | - | -
inorganic diphosphatase | H2O + Diphosphate -> H+ + 2 Phosphate | cytosol | 3.6.1.1 | - | -
malic enzyme (NAD) | NADP+ + L-Malate -> CO2 + NADPH + Pyruvate | cytosol | 1.1.1.38, 1.1.1.39 | - | -